Cardiolipin Biosynthesis CL(13:0/a-15:0/16:0/18:2(9Z,11Z)) (SMP0270836)

Organism: Mus musculus
Category: Metabolite Pathway / Metabolic

Summary:
Cardiolipin (CL) is an important component of the inner mitochondrial membrane where it constitutes about 20% of the total lipid composition. It is essential for the optimal function of numerous enzymes that are involved in mitochondrial energy metabolism (Wikipedia). Cardiolipin biosynthesis occurs mainly in the mitochondria, but there also exists an alternative synthesis route for CDP-diacylglycerol that takes place in the endoplasmic reticulum. This second route may supplement this pathway. All membrane-localized enzymes are coloured dark green in the image. First, dihydroxyacetone phosphate (or glycerone phosphate) from glycolysis is used by the cytosolic enzyme glycerol-3-phosphate dehydrogenase [NAD(+)] to synthesize sn-glycerol 3-phosphate. Second, the mitochondrial outer membrane enzyme glycerol-3-phosphate acyltransferase esterifies an acyl-group to the sn-1 position of sn-glycerol 3-phosphate to form 1-acyl-sn-glycerol 3-phosphate (lysophosphatidic acid or LPA). Third, the enzyme 1-acyl-sn-glycerol-3-phosphate acyltransferase converts LPA into phosphatidic acid (PA or 1,2-diacyl-sn-glycerol 3-phosphate) by esterifying an acyl-group to the sn-2 position of the glycerol backbone. PA is then transferred to the inner mitochondrial membrane to continue cardiolipin synthesis. Fourth, magnesium-dependent phosphatidate cytidylyltransferase catalyzes the conversion of PA into CDP-diacylglycerol. Fifth, CDP-diacylglycerol--glycerol-3-phosphate 3-phosphatidyltransferase synthesizes phosphatidylglycerophosphate (PGP). Sixth, phosphatidylglycerophosphatase and protein-tyrosine phosphatase dephosphorylates PGP to form phosphatidylglycerol (PG). Last, cardiolipin synthase catalyzes the synthesis of cardiolipin by transferring a phosphatidyl group from a second CDP-diacylglycerol to PG. It requires a divalent metal cation cofactor.

Proteins:
Glycerol-3-phosphate dehydrogenase [NAD(+)], cytoplasmic (Gpd1, P13707); Glycerol-3-phosphate dehydrogenase [NAD(+)], cytoplasmic (Gpd1, Q5DTS5); 1-Acyl-sn-glycerol-3-phosphate acyltransferase epsilon (Agpat5, Q9D1E8); 1-acyl-sn-glycerol-3-phosphate acyltransferase epsilon (Agpat5, Q8CGN6); Phosphatidate cytidylyltransferase 2 (Cds2, Q99L43); Phosphatidate cytidylyltransferase 2 (Cds2, Q6NSU1); CDP-diacylglycerol--glycerol-3-phosphate 3-phosphatidyltransferase, mitochondrial (Pgs1, Q8BHF7); CDP-diacylglycerol--glycerol-3-phosphate 3-phosphatidyltransferase, mitochondrial (Pgs1, Q8R4R7); Phosphatidylglycerophosphatase and protein-tyrosine phosphatase 1 (Ptpmt1, Q66GT5); Phosphatidylglycerophosphatase and protein-tyrosine phosphatase 1 (Ptpmt1, Q9D622); Glycerol-3-phosphate acyltransferase; Cardiolipin synthase

Genes in the diagram:
Gpam, Crls1

Metabolites:
Anteisopentadecanoyl-CoA; Coenzyme A; Cytidine monophosphate; Cytidine triphosphate; Dihydroxyacetone phosphate; Glycerol 3-phosphate; Hydrogen Ion; NAD; NADH; PG(16:0/16:0); Phosphate; Pyrophosphate; Tridecanoyl-CoA; Water

Reactions among these elements:
1. Dihydroxyacetone phosphate + NADH => Glycerol 3-phosphate + NAD; catalysed by Glycerol-3-phosphate dehydrogenase [NAD(+)], cytoplasmic (Gpd1)

References:
PMID 3027100, PMID 3755721, PMID 3015943, PMID 1721057, PMID 16682971, PMID 16141072